Reactions with no subsystem in Salmonella enterica subsp enterica serovar Typhi str Ty21a
Subsystem of AGORA2 Salmonella enterica subsp enterica serovar Typhi str Ty21a, a genome-scale metabolic model of Salmonella enterica subsp enterica serovar Typhi str Ty21a, version 2.01. It holds 32 reactions and 17 genes.

1. ATP synthase (four protons for one ATP), periplasmatic (ATPS4pp)
   ADP [cytosol] + 4 proton [periplasm] + hydrogenphosphate [cytosol] -> ATP [cytosol] + Water [cytosol] + 3 proton [cytosol]

2. cytochrome oxidase bd (ubiquinol-8: 2 protons), periplasmatic (CYTBDpp)
   2 proton [cytosol] + 0.5 O2 [cytosol] + Ubiquinol-8 [cytosol] -> Water [cytosol] + 2 proton [periplasm] + Ubiquinone-8 [cytosol]

3. formate dehydrogenase (quinone-8: 2 protons), periplasmatic (FDH2pp)
   Formate [cytosol] + 3 proton [cytosol] + Ubiquinone-8 [cytosol] -> Carbon dioxide [cytosol] + 2 proton [periplasm] + Ubiquinol-8 [cytosol]

4. Fe2 NAD oxidoreductase (FE2DH)
   2 Fe2+ + proton + Nicotinamide adenine dinucleotide <-> 2 Fe3+ + Nicotinamide adenine dinucleotide - reduced  (cytosol)
   Genes: TY21A_RS10510

5. bio1
   0.0079397 10-Formyltetrahydrofolate + 0.0079397 2-Demethylmenaquinone 8 + 0.0079397 5-Methyltetrahydrofolate + 0.0079397 acyl carrier protein + 0.0018061 Peptidoglycan polymer (n subunits) + 0.0079397 Adenosylcobalamin + 0.26756 L-alanine + 0.0079397 S-Adenosyl-L-methionine + 0.1934 L-arginine + 0.14833 L-asparagine + 0.14833 L-aspartate + 41.2914 ATP + 0.0079397 calcium(2+) + 0.0079397 Chloride + 0.0085871 cardiolipin (tetraoctadecanoyl, n-C18:0) + 0.0085871 cardiolipin (14-methyl-hexadecanoyl, anteiso-C17) + 0.0085871 cardiolipin (15-methyl-hexadecanoyl, iso-C17) + 0.0079397 Coenzyme A + 0.0079397 Co2+ + 0.025039 core oligosaccharide lipid A + 0.026124 CTP + 0.0079397 Cu2+ + 0.056954 L-cysteine + 0.012899 dATP + 0.013974 dCTP + 0.013974 dGTP + DNA replication + 0.02504 dTDP-L-rhamnose + 0.012899 dTTP + 0.0079397 Flavin adenine dinucleotide oxidized + 0.0079397 Fe2+ + 0.0079397 Fe3+ + 0.261 L-glutamine + 0.261 L-glutamate + 0.40933 Glycine + 0.0079397 Reduced glutathione + 0.042403 GTP + 41.257 proton + 0.081948 L-histidine + 0.27043 L-isoleucine + 0.0079397 potassium + 0.02504 KDO(2)-lipid IV(A) with laurate + 0.34746 L-leucine + 0.3237 L-lysine + 0.1135 L-methionine + 0.0079397 magnesium + 0.0079397 Mn2+ + 0.0079397 Menaquinone 8 + 0.0079397 Nicotinamide adenine dinucleotide + 0.0079397 Nicotinamide adenine dinucleotide phosphate + 0.0085871 phosphatidylethanolamine (dioctadecanoyl, n-C18:0) + 0.0085871 Phosphatidylethanolamine (14-methyl-hexadecanoyl, anteiso-C17) + 0.0085871 Phosphatidylethanolamine (15-methyl-hexadecanoyl, iso-C17) + 0.0085871 Phosphatidylglycerol (dioctadecanoyl, n-C18:0) + 0.0085871 Phosphatidylglycerol (14-methyl-hexadecanoyl, anteiso-C17) + 0.0085871 Phosphatidylglycerol (15-methyl-hexadecanoyl, iso-C17) + 0.17619 L-phenylalanine + 0.0079397 Protoheme + 0.16103 L-proline + Protein biosynthesis + 0.0079397 Putrescine + 0.0079397 Pyridoxal 5-phosphate + 0.0079397 Ubiquinone-8 + 0.0079397 Riboflavin + RNA transcription + 0.21675 L-serine + 0.0079397 Siroheme + 0.0079397 sulfate + 0.0079397 Spermidine + 0.0079397 5,6,7,8-Tetrahydrofolate + 0.0079397 Thiamine diphosphate + 0.18684 L-threonine + 0.054496 L-tryptophan + 0.11104 L-tyrosine + 0.0018061 Undecaprenyl diphosphate + 0.028225 UTP + 0.30772 L-valine + 0.0079397 Zinc -> 0.0072242 Peptidoglycan polymer (n-1 subunits) + 41.257 ADP + 0.0079397 apoprotein + Produced biomass + 0.0079397 Cobinamide + 0.0079397 5,6-Dimethylbenzimidazole + 45.354 Water + 41.2491 hydrogenphosphate + 0.18489 Diphosphate  (cytosol)

6. flavin reductase (NAD) (FLVRx), EC 1.5.1.36, 1.5.1.41
   proton + Nicotinamide adenine dinucleotide - reduced + Riboflavin -> Nicotinamide adenine dinucleotide + Reduced riboflavin  (cytosol)
   Genes: TY21A_RS11845

7. frdo (FRDO), EC 1.18.1.2
   Reduced ferredoxin + Nicotinamide adenine dinucleotide phosphate -> Oxidized ferredoxin + proton + Nicotinamide adenine dinucleotide phosphate - reduced  (cytosol)
   Genes: TY21A_RS18000 or WP_000796307.1

8. hydrogenase (ubiquinone-8: 2 protons), periplasmatic (HYD1pp)
   Hydrogen [cytosol] + 2 proton [cytosol] + Ubiquinone-8 [cytosol] -> 2 proton [periplasm] + Ubiquinol-8 [cytosol]

9. NADH dehydrogenase (ubiquinone-8 ) (NADH5), EC 1.6.5.3
   proton + Nicotinamide adenine dinucleotide - reduced + Ubiquinone-8 -> Nicotinamide adenine dinucleotide + Ubiquinol-8  (cytosol)
   Genes: WP_000211053.1 or TY21A_RS08730

10. NADH dehydrogenase (ubiquinone-8 & 3.5 protons), periplasmatic (NADH6pp)
   4.5 proton [cytosol] + Nicotinamide adenine dinucleotide - reduced [cytosol] + Ubiquinone-8 [cytosol] -> 3.5 proton [periplasm] + Nicotinamide adenine dinucleotide [cytosol] + Ubiquinol-8 [cytosol]

11. Nitrate reductase (Ubiquinol-8), periplasmatic (NO3R1pp)
   2 proton [cytosol] + Nitrate [cytosol] + Ubiquinol-8 [cytosol] -> Water [cytosol] + 2 proton [periplasm] + Nitrite [cytosol] + Ubiquinone-8 [cytosol]

12. Cytochrome c nitrite reductase (NTRIR5), EC 1.7.2.2
   6 Ferricytochrome c + 2 Water + Ammonium <-> 6 Ferrocytochrome C + 8 proton + Nitrite  (cytosol)
   Genes: TY21A_RS21315

13. Respiratory nitrate reductase, periplasmic (Ubiquinol), periplasmatic (NO3rPuqpp)
   Nitrate [periplasm] + Ubiquinol-8 [cytosol] -> Water [periplasm] + Nitrite [periplasm] + Ubiquinone-8 [cytosol]

14. Ammonia-forming cytochrome c nitrite reductase, periplasmic (Menaquinol), periplasmatic (NO2rPmqpp)
   2 proton [periplasm] + 3 Menaquinol 8 [cytosol] + Nitrite [periplasm] -> 2 Water [periplasm] + 3 Menaquinone 8 [cytosol] + Ammonium [periplasm]

15. Hydrogenase (menaquinone8: 2 protons), periplasmatic (HYD2pp)
   Hydrogen [cytosol] + 2 proton [cytosol] + Menaquinone 8 [cytosol] -> 2 proton [periplasm] + Menaquinol 8 [cytosol]

16. Cytochrome oxidase, proton pump (Menaquinol), periplasmatic (CYOmqpp)
   4 proton [cytosol] + Menaquinol 8 [cytosol] + 0.5 O2 [cytosol] -> Water [cytosol] + 4 proton [periplasm] + Menaquinone 8 [cytosol]

17. NADH dehydrogenase (menaquinone-8 & 0 protons) (NADH10), EC 1.6.5.3
   proton + Menaquinone 8 + Nicotinamide adenine dinucleotide - reduced -> Menaquinol 8 + Nicotinamide adenine dinucleotide  (cytosol)
   Genes: TY21A_RS08730 or WP_000211053.1

18. cytochrome oxidase bd (menaquinol-8: 2 protons), periplasmatic (CYTBD2pp)
   2 proton [cytosol] + Menaquinol 8 [cytosol] + 0.5 O2 [cytosol] -> Water [cytosol] + 2 proton [periplasm] + Menaquinone 8 [cytosol]

19. Dimethyl sulfoxide reductase (Menaquinol 8) (DMSOR1), EC 1.8.5.3
   Dimethyl sulfoxide + Menaquinol 8 -> Dimethyl sulfide + Water + Menaquinone 8  (cytosol)
   Genes: (TY21A_RS21485 or TY21A_RS10060 or TY21A_RS01655) and TY21A_RS01650 and TY21A_RS10070

20. Dimethyl sulfoxide reductase (Menaquinol), periplasmatic (DMSORmqpp)
   Dimethyl sulfoxide [periplasm] + Menaquinol 8 [cytosol] -> Dimethyl sulfide [periplasm] + Water [periplasm] + Menaquinone 8 [cytosol]

21. Nitrate reductase (Menaquinol-8), periplasmatic (NO3R2pp)
   2 proton [cytosol] + Menaquinol 8 [cytosol] + Nitrate [cytosol] -> Water [cytosol] + 2 proton [periplasm] + Menaquinone 8 [cytosol] + Nitrite [cytosol]

22. Respiratory nitrate reductase, periplasmic (Menaquinol), periplasmatic (NO3rPmqpp)
   Menaquinol 8 [cytosol] + Nitrate [periplasm] -> Water [periplasm] + Menaquinone 8 [cytosol] + Nitrite [periplasm]

23. Ammonia-forming cytochrome c nitrite reductase, periplasmic (Ubiquinol), periplasmatic (NO2rPuqpp)
   2 proton [periplasm] + Nitrite [periplasm] + 3 Ubiquinol-8 [cytosol] -> 2 Water [periplasm] + Ammonium [periplasm] + 3 Ubiquinone-8 [cytosol]

24. Trimethylamine N-oxide reductase (menaquinol 8) (TMAOR1), EC 1.6.6.9
   proton + Menaquinol 8 + Trimethylamine N-oxide -> Water + Menaquinone 8 + trimethylamine  (cytosol)
   Genes: TY21A_RS10070 and TY21A_RS01650 and (TY21A_RS01655 or TY21A_RS10060 or TY21A_RS21485)

25. Trimethylamine N-oxide reductase menaquinol 8 (extracellular) irreversible, periplasmatic (TMAOR1epp)
   proton [periplasm] + Menaquinol 8 [cytosol] + Trimethylamine N-oxide [periplasm] -> Water [periplasm] + Menaquinone 8 [cytosol] + trimethylamine [periplasm]

26. Trimethylamine N-oxide reductase demethylmenaquinol 8 (extracellular), periplasmatic (TMAOR2epp)
   2-Demethylmenaquinol 8 [cytosol] + proton [periplasm] + Trimethylamine N-oxide [periplasm] <-> 2-Demethylmenaquinone 8 [cytosol] + Water [periplasm] + trimethylamine [periplasm]

27. Hydrogenase (Demethylmenaquinone-8: 2 protons) (HYD3), EC 1.12.99.6
   2-Demethylmenaquinone 8 + Hydrogen -> 2-Demethylmenaquinol 8  (cytosol)
   Genes: (TY21A_RS05590 or TY21A_RS15595) and (TY21A_RS07450 or TY21A_RS15610)

28. Dimethyl sulfoxide reductase (Demethylmenaquinol 8) (DMSOR2), EC 1.8.5.3
   2-Demethylmenaquinol 8 + Dimethyl sulfoxide -> 2-Demethylmenaquinone 8 + Dimethyl sulfide + Water  (cytosol)
   Genes: TY21A_RS01650 and TY21A_RS10070 and (TY21A_RS21485 or TY21A_RS10060 or TY21A_RS01655)

29. NADH dehydrogenase (demethylmenaquinone-8 & 0 protons) (NADH9), EC 1.6.5.3
   2-Demethylmenaquinone 8 + proton + Nicotinamide adenine dinucleotide - reduced -> 2-Demethylmenaquinol 8 + Nicotinamide adenine dinucleotide  (cytosol)
   Genes: WP_000211053.1 or TY21A_RS08730

30. Dimethyl sulfoxide reductase (2-demethylmenaquinone), periplasmatic (DMSORdmqpp)
   2-Demethylmenaquinol 8 [cytosol] + Dimethyl sulfoxide [periplasm] -> 2-Demethylmenaquinone 8 [cytosol] + Dimethyl sulfide [periplasm] + Water [periplasm]

31. Trimethylamine N-oxide reductase (demethylmenaquinol 8) (TMAOR2), EC 1.6.6.9
   2-Demethylmenaquinol 8 + proton + Trimethylamine N-oxide -> 2-Demethylmenaquinone 8 + Water + trimethylamine  (cytosol)
   Genes: (TY21A_RS21485 or TY21A_RS10060 or TY21A_RS01655) and TY21A_RS01650 and TY21A_RS10070

32. sn-glycerol 3-phosphate:quinone oxidoreductase (SNG3PQOR)
   Glycerol 3-phosphate + Chinone <-> Dihydroxyacetone phosphate + Hydroquinone  (cytosol)
   Genes: WP_015606283.1

Genes: TY21A_RS21485, TY21A_RS10060, TY21A_RS01655, TY21A_RS01650, TY21A_RS10070, TY21A_RS10510, TY21A_RS11845, TY21A_RS18000, WP_000796307.1, TY21A_RS05590, TY21A_RS15595, TY21A_RS07450, TY21A_RS15610, TY21A_RS08730, WP_000211053.1, TY21A_RS21315, WP_015606283.1